Dioxin degradation in Mycobacterium canettii CIPT 140060008
Subsystem of Path2Models BMID000000142460, a genome-scale metabolic model of Mycobacterium canettii CIPT 140060008. It holds 3 reactions and 4 genes.
The model assigns no subsystems; reactions are grouped by the KEGG pathway of their KEGG reaction, so a group may be only a fragment of its pathway. Arrows are two-way because the pipeline did not curate directions.

reaction | equation | compartment | EC | gene rule | PMID
MNXR3976_i: R02601 | H2O + 2-Hydroxy-2,4-pentadienoate ⇌ 4-hydroxy-2-oxopentanoate | intracellular | 4.2.1.-, 4.2.1.80 | BN44_110028 | -
MNXR2997_i: 4-hydroxy-2-oxopentanoate pyruvate-lyase (acetaldehyde-forming) | pyruvate + acetaldehyde ⇌ 4-hydroxy-2-oxopentanoate | intracellular | 4.1.3.39 | BN44_110026 or BN44_80145 | -
MNXR353_i: acetaldehyde:NAD+ oxidoreductase (CoA-acetylating) | H(+) + NADH(2-) + acetyl-CoA(4-) ⇌ CoA + acetaldehyde + NAD(+) | intracellular | 1.2.1.10 | BN44_110027 | -

Genes: BN44_110026, BN44_80145, BN44_110028, BN44_110027